MetaCyc:vitamin E biosynthesis (tocopherols) in Arabidopsis thaliana
Subsystem of Model Exported from COBRA Toolbox (emilpaulitz/PCM), a genome-scale metabolic model of Arabidopsis thaliana. It holds 8 reactions and 5 genes.

1. 4-hydroxyphenylpyruvate:oxygen oxidoreductase (hydroxylating,decarboxylating); 1.13.11.27
   O2, oxygen + 3-(4-Hydroxyphenyl)pyruvate → CO2, carbon dioxide + Homogentisate  (chloroplast)
   Genes: PDS1

2. phytyl-diphosphate:homogentisate phytyltransferase (decarboxylating), EC 2.5.1.115
   [PR010401] Phytyl_diphosphate + Homogentisate → CO2, carbon dioxide + Diphosphate, Pyrophosphate + 2-Methyl-6-phytylquinol  (chloroplast)
   Genes: HPT1
   Note: Imported from aragem model, gpr from Uniprot

3. S-adenosyl-L-methionine:2-methyl-6-phytyl-1,4-benzoquinol C3-methyltransferase, EC 2.1.1.295
   S-Adenosylmethionine + 2-Methyl-6-phytylquinol ⇌ Adenosylhomocysteine + H+, proton + 2,3-Dimethyl-5-phytylquinol  (chloroplast)
   Genes: APG1

4. rxn07339
   S-Adenosylmethionine + beta-Tocopherol ⇌ Adenosylhomocysteine + H+, proton + alpha-Tocopherol  (chloroplast)
   Genes: unknown gene
   Note: Enzyme not yet characterized but beta-tocopherol can be produced and alpha-tocopherol is the most active vitamin E

5. gamma-tocopherol lyase (decyclizing), EC 5.5.1.24
   2,3-Dimethyl-5-phytylquinol ⇌ gamma-Tocopherol  (chloroplast)
   Genes: VTE1

6. S-adenosyl-L-methionine:gamma-tocopherol 5-O-methyltransferase, EC 2.1.1.95
   S-Adenosylmethionine + gamma-Tocopherol → Adenosylhomocysteine + H+, proton + alpha-Tocopherol  (chloroplast)
   Genes: G-TMT
   Note: Imported from aragem model, gpr from Uniprot

7. delta-tocopherol lyase (decyclizing), EC 5.5.1.24
   2-Methyl-6-phytylquinol ⇌ delta-Tocopherol  (chloroplast)
   Genes: VTE1

8. S-adenosyl-L-methionine:delta-tocopherol 5-O-methyltransferase, EC 2.1.1.95
   S-Adenosylmethionine + delta-Tocopherol → Adenosylhomocysteine + H+, proton + beta-Tocopherol  (chloroplast)
   Genes: G-TMT
   Note: Imported from aragem model, gpr from Uniprot

Genes: G-TMT, HPT1, APG1, VTE1, PDS1